Dioxin degradation in Mesorhizobium australicum (strain LMG 24608 / HAMBI 3006 / WSM2073)
Subsystem of Path2Models BMID000000142182, a genome-scale metabolic model of Mesorhizobium australicum (strain LMG 24608 / HAMBI 3006 / WSM2073). It holds 5 reactions and 5 genes.
The model assigns no subsystems; reactions are grouped by the KEGG pathway of their KEGG reaction, so a group may be only a fragment of its pathway. Arrows are two-way because the pipeline did not curate directions.

- H(+) + NADH(2-) + biphenyl + dioxygen ⇌ (1S,2R)-3-phenylcyclohexa-3,5-diene-1,2-diol + NAD(+) in the intracellular. biphenyl,NADH2:oxygen oxidoreductase (2,3-hydroxylating) (EC 1.14.12.18), encoded by MESAU_RS03020 or MESAU_RS16005.
- H(+) + biphenyl + dioxygen + NADPH ⇌ (1S,2R)-3-phenylcyclohexa-3,5-diene-1,2-diol + NADP(+) in the intracellular. biphenyl,NADH:oxygen oxidoreductase (2,3-hydroxylating) (EC 1.14.12.18), encoded by MESAU_RS03020 or MESAU_RS16005.
- H(+) + dioxygen + NADPH + 4-chlorobiphenyl ⇌ NADP(+) + (1S,2R)-3-(4-chlorophenyl)cyclohexa-3,5-diene-1,2-diol in the intracellular. R05262 (EC 1.14.12.18), encoded by MESAU_RS03020 or MESAU_RS16005.
- H(+) + NADH(2-) + dioxygen + 4-chlorobiphenyl ⇌ (1S,2R)-3-(4-chlorophenyl)cyclohexa-3,5-diene-1,2-diol + NAD(+) in the intracellular. biphenyl,NADH:oxygen oxidoreductase (2,3-hydroxylating) (EC 1.14.12.18), encoded by MESAU_RS03020 or MESAU_RS16005.
- (3E)-2-oxohex-3-enedioate ⇌ (3E)-2-oxohex-3-enedioate in the intracellular. R03966 (EC 5.3.2.-, 5.3.2.6), encoded by MESAU_RS05135 or MESAU_RS15085 or MESAU_RS23570.